Metabolic pathways - Serratia marcescens WW4 (part 6 of 11)
KEGG pathway smw01100
Organism: Serratia marcescens WW4 (Prokaryotes > Bacteria > Enterobacteria > Serratia)
Projected from a reference pathway through KEGG orthologs, so not all of it need apply to this organism.

## Dissimilatory nitrate reduction, nitrate => ammonia (module M00530, complete in this genome)
Step 1: Nitrate <=> Nitrite. Nitrite + Acceptor + H2O <=> Nitrate + Reduced acceptor (R00798, EC 1.7.99.-). Catalysed by nitrate reductase / nitrite oxidoreductase, alpha subunit: SMWW4_v1c28860; nitrate reductase / nitrite oxidoreductase, beta subunit: SMWW4_v1c28850; nitrate reductase gamma subunit: narI (SMWW4_v1c28830). Alternatively: Nitrate + Hydroquinone <=> Nitrite + Quinone + H2O (R09497, EC 1.7.5.1). Catalysed by nitrate reductase / nitrite oxidoreductase, alpha subunit: SMWW4_v1c28860; nitrate reductase / nitrite oxidoreductase, beta subunit: SMWW4_v1c28850; nitrate reductase gamma subunit: narI.
Step 2: Nitrite <=> Ammonia. Ammonia + 3 NAD+ + 2 H2O <=> Nitrite + 3 NADH + 3 H+ (R00787, EC 1.7.1.15). Catalysed by nitrite reductase (NADH) large subunit: nirB (SMWW4_v1c45500); nitrite reductase (NADH) small subunit: nirD (SMWW4_v1c45510).

## Phosphatidylethanolamine (PE) biosynthesis, PA => PS => PE (module M00093, complete in this genome)
Step 1: Phosphatidate <=> CDP-diacylglycerol. CTP + Phosphatidate <=> Diphosphate + CDP-diacylglycerol (R01799, EC 2.7.7.41). Catalysed by phosphatidate cytidylyltransferase: cdsA (SMWW4_v1c39030).
Step 2: CDP-diacylglycerol <=> Phosphatidylserine. CDP-diacylglycerol + L-Serine <=> CMP + Phosphatidylserine (R01800, EC 2.7.8.8). Catalysed by CDP-diacylglycerol---serine O-phosphatidyltransferase: pssA (SMWW4_v1c38710).
Step 3: Phosphatidylserine <=> Phosphatidylethanolamine. Phosphatidylserine <=> Phosphatidylethanolamine + CO2 (R02055, EC 4.1.1.65). Catalysed by phosphatidylserine decarboxylase: psd (SMWW4_v1c03640).

## Arginine biosynthesis, ornithine => arginine (module M00844, complete in this genome)
Step 1: Carbamoyl phosphate + L-Ornithine <=> L-Citrulline. Carbamoyl phosphate + L-Ornithine <=> Orthophosphate + L-Citrulline (R01398, EC 2.1.3.3). Catalysed by ornithine carbamoyltransferase: SMWW4_v1c04870.
Step 2: L-Citrulline + L-Aspartate <=> N-(L-Arginino)succinate. ATP + L-Citrulline + L-Aspartate <=> AMP + Diphosphate + N-(L-Arginino)succinate (R01954, EC 6.3.4.5). Catalysed by argininosuccinate synthase: argG (SMWW4_v1c47100).
Step 3: N-(L-Arginino)succinate <=> L-Arginine + Fumarate. N-(L-Arginino)succinate <=> Fumarate + L-Arginine (R01086, EC 4.3.2.1). Catalysed by argininosuccinate lyase: argH (SMWW4_v1c47090).

## GDP-Man biosynthesis, Fru-6P => GDP-Man (module M01000, complete in this genome)
Step 1: D-Fructose 6-phosphate <=> D-Mannose 6-phosphate. D-Mannose 6-phosphate <=> D-Fructose 6-phosphate (R00772, EC 5.3.1.8). Catalysed by mannose-6-phosphate isomerase: manA (SMWW4_v1c22880).
Step 2: D-Mannose 6-phosphate <=> D-Mannose 1-phosphate (R01818, EC 5.4.2.8). Catalysed by phosphomannomutase: SMWW4_v1c15810, SMWW4_v1c15840.
Step 3: D-Mannose 1-phosphate <=> GDP-mannose. GTP + D-Mannose 1-phosphate <=> Diphosphate + GDP-mannose (R00885, EC 2.7.7.13). Catalysed by mannose-1-phosphate guanylyltransferase: SMWW4_v1c15800, cpsB (SMWW4_v1c15830).

## Cysteine biosynthesis, serine => cysteine (module M00021, complete in this genome)
Step 1: L-Serine <=> O-Acetyl-L-serine. L-Serine + Acetyl-CoA <=> O-Acetyl-L-serine + CoA (R00586, EC 2.3.1.30). Catalysed by serine O-acetyltransferase: cysE (SMWW4_v1c47460).
Step 2: O-Acetyl-L-serine + Hydrogen sulfide <=> L-Cysteine. O-Acetyl-L-serine + Hydrogen sulfide <=> L-Cysteine + Acetate (R00897, EC 2.5.1.47). Catalysed by cysteine synthase: SMWW4_v1c10480, cysK (SMWW4_v1c35580).

## C10-C20 isoprenoid biosynthesis, bacteria (module M00364, complete in this genome)
Step 1: Dimethylallyl diphosphate + Isopentenyl diphosphate <=> Geranyl diphosphate. Dimethylallyl diphosphate + Isopentenyl diphosphate <=> Diphosphate + Geranyl diphosphate (R01658, EC 2.5.1.1). Catalysed by farnesyl diphosphate synthase: ispA (SMWW4_v1c10220).
Step 2: Geranyl diphosphate + Isopentenyl diphosphate <=> trans,trans-Farnesyl diphosphate. Geranyl diphosphate + Isopentenyl diphosphate <=> Diphosphate + trans,trans-Farnesyl diphosphate (R02003, EC 2.5.1.10). Catalysed by farnesyl diphosphate synthase: ispA.
Step 3: trans,trans-Farnesyl diphosphate + Isopentenyl diphosphate <=> Geranylgeranyl diphosphate. Reaction R02061. No gene is listed for this step.

## Cysteine biosynthesis, homocysteine + serine => cysteine (module M00338, complete in this genome)
Step 1: L-Serine + L-Homocysteine <=> L-Cystathionine. L-Serine + L-Homocysteine <=> L-Cystathionine + H2O (R01290, EC 4.2.1.22). Catalysed by cystathionine beta-synthase: SMWW4_v1c16120.
Step 2: L-Cystathionine <=> L-Cysteine. L-Cystathionine + H2O <=> L-Cysteine + Ammonia + 2-Oxobutanoate (R01001, EC 4.4.1.1). Catalysed by cystathionine gamma-lyase: SMWW4_v1c16110.

## Glutathione biosynthesis, glutamate => glutathione (module M00118, complete in this genome)
Step 1: L-Glutamate <=> gamma-L-Glutamyl-L-cysteine. ATP + L-Glutamate + L-Cysteine <=> ADP + Orthophosphate + gamma-L-Glutamyl-L-cysteine (R00894, EC 6.3.2.2). Catalysed by glutamate---cysteine ligase: gshA (SMWW4_v1c08310); glutamate---cysteine ligase / carboxylate-amine ligase: ybdK (SMWW4_v1c30640).
Step 2: gamma-L-Glutamyl-L-cysteine <=> Glutathione. ATP + gamma-L-Glutamyl-L-cysteine + Glycine <=> ADP + Orthophosphate + Glutathione (R00497, EC 6.3.2.3). Catalysed by glutathione synthase: gshB (SMWW4_v1c41290).

## Phosphate acetyltransferase-acetate kinase pathway, acetyl-CoA => acetate (module M00579, complete in this genome)
Step 1: Acetyl-CoA <=> Acetyl phosphate. Acetyl-CoA + Orthophosphate <=> CoA + Acetyl phosphate (R00230, EC 2.3.1.8). Catalysed by phosphate acetyltransferase: pta (SMWW4_v1c34260).
Step 2: Acetyl phosphate <=> Acetate. ATP + Acetate <=> ADP + Acetyl phosphate (R00315, EC 2.7.2.1). Catalysed by acetate kinase: ackA (SMWW4_v1c34250).

## Glycogen degradation, glycogen => glucose-6P (module M00855, complete in this genome)
Step 1: Starch <=> D-Glucose 1-phosphate. Starch + Orthophosphate <=> Amylose + D-Glucose 1-phosphate (R02111, EC 2.4.1.1). Catalysed by glycogen phosphorylase: SMWW4_v1c45880, SMWW4_v1c45940; 4-alpha-glucanotransferase: malQ (SMWW4_v1c45870); glycogen debranching enzyme: glgX (SMWW4_v1c45970).
Step 2: D-Glucose 1-phosphate <=> D-Glucose 6-phosphate (R08639, EC 5.4.2.2). Catalysed by phosphoglucomutase: pgm (SMWW4_v1c12060).

## Proline degradation, proline => glutamate (module M00970, complete in this genome)
Step 1: L-Proline <=> (S)-1-Pyrroline-5-carboxylate. L-Proline + Quinone <=> (S)-1-Pyrroline-5-carboxylate + Hydroquinone (R01253, EC 1.5.5.2). Catalysed by RHH-type transcriptional regulator, proline utilization regulon repressor / proline dehydrogenase / delta 1-pyrroline-5-carboxylate dehydrogenase: putA (SMWW4_v1c29300).
Step 2: (S)-1-Pyrroline-5-carboxylate <=> L-Glutamate 5-semialdehyde. L-Glutamate 5-semialdehyde <=> (S)-1-Pyrroline-5-carboxylate + H2O (R03314). Non-enzymatic.
Step 3: L-Glutamate 5-semialdehyde <=> L-Glutamate. L-Glutamate 5-semialdehyde + NADP+ + H2O <=> L-Glutamate + NADPH + H+ (R13148, EC 1.2.1.88). Catalysed by RHH-type transcriptional regulator, proline utilization regulon repressor / proline dehydrogenase / delta 1-pyrroline-5-carboxylate dehydrogenase: putA.

## UDP-ManNAcA biosynthesis, UDP-GlcNAc => UDP-ManNAcA (module M01014, complete in this genome)
Step 1: UDP-N-acetyl-alpha-D-glucosamine <=> UDP-N-acetyl-D-mannosamine (R00420, EC 5.1.3.14). Catalysed by UDP-N-acetylglucosamine 2-epimerase (non-hydrolysing): rffE (SMWW4_v1c01730).
Step 2: UDP-N-acetyl-D-mannosamine <=> UDP-N-acetyl-D-mannosaminouronate. UDP-N-acetyl-D-mannosamine + 2 NAD+ + H2O <=> UDP-N-acetyl-D-mannosaminouronate + 2 NADH + 2 H+ (R03317, EC 1.1.1.336). Catalysed by UDP-N-acetyl-D-mannosaminuronic acid dehydrogenase: rffD (SMWW4_v1c01740).

## Reductive pentose phosphate cycle (Calvin cycle) (module M00165, partly present)
Step 1: CO2 + D-Ribulose 1,5-bisphosphate <=> 3-Phospho-D-glycerate. Reaction R00024. No gene is listed for this step.
Step 2: 3-Phospho-D-glycerate <=> 3-Phospho-D-glyceroyl phosphate. Reaction R01512 (pgk), as in step 7 of module M00001.
Step 3: 3-Phospho-D-glyceroyl phosphate <=> D-Glyceraldehyde 3-phosphate. Reaction R01061 (gapA, SMWW4_v1c31680), as in step 6 of module M00001.
Step 4: D-Glyceraldehyde 3-phosphate <=> Glycerone phosphate. Reaction R01015 (tpiA), as in step 5 of module M00001.
Step 5: D-Glyceraldehyde 3-phosphate + Glycerone phosphate <=> D-Fructose 1,6-bisphosphate. Reaction R01068 (fbaA, fbaB), as in step 4 of module M00001.
Step 6: D-Fructose 1,6-bisphosphate <=> D-Fructose 6-phosphate. Reaction R00762 (glpX, fbp), as in step 8 of module M00003.
Step 7: D-Fructose 6-phosphate + D-Glyceraldehyde 3-phosphate <=> D-Erythrose 4-phosphate + D-Xylulose 5-phosphate. Reaction R01067 (tktA), as in step 8 of module M00004.
Step 8: D-Erythrose 4-phosphate + Glycerone phosphate <=> Sedoheptulose 1,7-bisphosphate. Sedoheptulose 1,7-bisphosphate <=> Glycerone phosphate + D-Erythrose 4-phosphate (R01829, EC 4.1.2.13). Catalysed by fructose-bisphosphate aldolase, class II: fbaA; fructose-bisphosphate aldolase, class I: fbaB.
Step 9: From the product of step 7: D-Erythrose 4-phosphate + D-Fructose 6-phosphate <=> Sedoheptulose 7-phosphate + D-Glyceraldehyde 3-phosphate. Reaction R08575 (talB, talA), as in step 7 of module M00004.
Step 10: From the product of step 8: Sedoheptulose 1,7-bisphosphate <=> Sedoheptulose 7-phosphate. Reaction R01845. No gene is listed for this step.
Step 11: Sedoheptulose 7-phosphate + D-Glyceraldehyde 3-phosphate <=> D-Ribose 5-phosphate + D-Xylulose 5-phosphate. Reaction R01641 (tktA), as in step 6 of module M00004.
Step 12: D-Ribose 5-phosphate <=> D-Ribulose 5-phosphate. Reaction R01056 (rpiA, rpiB), as in step 5 of module M00004.
Step 13: From the product of step 11: D-Xylulose 5-phosphate <=> D-Ribulose 5-phosphate. Reaction R01529 (rpe), as in step 4 of module M00004.
Step 14: D-Ribulose 5-phosphate <=> D-Ribulose 1,5-bisphosphate. ATP + D-Ribulose 5-phosphate <=> ADP + D-Ribulose 1,5-bisphosphate (R01523, EC 2.7.1.19). Catalysed by phosphoribulokinase: prkB (SMWW4_v1c45330).

## Reductive citrate cycle (Arnon-Buchanan cycle) (module M00173, partly present)
Step 1: Acetyl-CoA <=> Pyruvate. Reaction R01196 (SMWW4_v1c25900), as in the alternative to steps 1-3 of module M00307. Alternatively: Reaction R10866 (SMWW4_v1c25900), as in the alternative to steps 1-3 of module M00307.
Step 2: Pyruvate <=> Phosphoenolpyruvate. ATP + Pyruvate + H2O <=> AMP + Phosphoenolpyruvate + Orthophosphate (R00199, EC 2.7.9.2). Catalysed by pyruvate, water dikinase: ppsA (SMWW4_v1c22030).
Step 3: Phosphoenolpyruvate <=> Oxaloacetate. Orthophosphate + Oxaloacetate <=> H2O + Phosphoenolpyruvate + CO2 (R00345, EC 4.1.1.31). Catalysed by phosphoenolpyruvate carboxylase: ppc (SMWW4_v1c47140).
Step 4: Oxaloacetate <=> (S)-Malate. Reaction R00342 (mdh, SMWW4_v1c43820), as in step 10 of module M00009.
Step 5: (S)-Malate <=> Fumarate. Reaction R01082 (SMWW4_v1c41250, fumC), as in step 9 of module M00009.
Step 6: Fumarate <=> Succinate. Reaction R02164 (sdhA, sdhB, sdhC, sdhD, frdA, frdB, frdC, frdD), as in step 8 of module M00009.
Step 7: Succinate <=> Succinyl-CoA. Reaction R00405 (sucD, sucC), as in step 7 of module M00009.
Step 8: Succinyl-CoA <=> 2-Oxoglutarate. Reaction R01197. No gene is listed for this step.
Step 9: 2-Oxoglutarate <=> Isocitrate. Reaction R00267 (icd), as in step 3 of module M00009.
Step 10: Isocitrate <=> cis-Aconitate. Reaction R01900 (acnB, acnA), as in step 2 of module M00009.
Step 11: cis-Aconitate <=> Citrate. Reaction R01325 (acnB, acnA), as in step 2 of module M00009.
Step 12: Citrate <=> (3S)-Citryl-CoA. Reaction R01322. No gene is listed for this step.
Step 13: (3S)-Citryl-CoA <=> Oxaloacetate + Acetyl-CoA. Reaction R00354. No gene is listed for this step.

## Menaquinone biosynthesis, chorismate (+ polyprenyl-PP) => menaquinol (module M00116, partly present)
Step 1: Chorismate <=> Isochorismate (R01717, EC 5.4.4.2). Catalysed by isochorismate synthase: entC (SMWW4_v1c03150), SMWW4_v1c32080.
Step 2: Isochorismate <=> 2-Succinyl-5-enolpyruvyl-6-hydroxy-3-cyclohexene-1-carboxylate. Isochorismate + 2-Oxoglutarate <=> 2-Succinyl-5-enolpyruvyl-6-hydroxy-3-cyclohexene-1-carboxylate + CO2 (R08165, EC 2.2.1.9). Catalysed by 2-succinyl-5-enolpyruvyl-6-hydroxy-3-cyclohexene-1-carboxylate synthase: menD (SMWW4_v1c33930).
Step 3: 2-Succinyl-5-enolpyruvyl-6-hydroxy-3-cyclohexene-1-carboxylate <=> (1R,6R)-6-Hydroxy-2-succinylcyclohexa-2,4-diene-1-carboxylate. 2-Succinyl-5-enolpyruvyl-6-hydroxy-3-cyclohexene-1-carboxylate <=> (1R,6R)-6-Hydroxy-2-succinylcyclohexa-2,4-diene-1-carboxylate + Pyruvate (R08166, EC 4.2.99.20). Catalysed by 2-succinyl-6-hydroxy-2,4-cyclohexadiene-1-carboxylate synthase: menH (SMWW4_v1c33920).
Step 4: (1R,6R)-6-Hydroxy-2-succinylcyclohexa-2,4-diene-1-carboxylate <=> 2-Succinylbenzoate. 2-Succinylbenzoate + H2O <=> (1R,6R)-6-Hydroxy-2-succinylcyclohexa-2,4-diene-1-carboxylate (R04031, EC 4.2.1.113). Catalysed by o-succinylbenzoate synthase: menC (SMWW4_v1c33900).
Step 5: 2-Succinylbenzoate <=> 2-Succinylbenzoyl-CoA. ATP + 2-Succinylbenzoate + CoA <=> AMP + Diphosphate + 2-Succinylbenzoyl-CoA (R04030, EC 6.2.1.26). Catalysed by o-succinylbenzoate---CoA ligase: menE (SMWW4_v1c33890).
Step 6: 2-Succinylbenzoyl-CoA <=> 1,4-Dihydroxy-2-naphthoyl-CoA. 2-Succinylbenzoyl-CoA <=> 1,4-Dihydroxy-2-naphthoyl-CoA + H2O (R07263, EC 4.1.3.36). Catalysed by naphthoate synthase: menB (SMWW4_v1c33910).
Step 7: 1,4-Dihydroxy-2-naphthoyl-CoA <=> 1,4-Dihydroxy-2-naphthoate. 1,4-Dihydroxy-2-naphthoyl-CoA + H2O <=> 1,4-Dihydroxy-2-naphthoate + CoA (R07262, EC 3.1.2.28). Catalysed by 1,4-dihydroxy-2-naphthoyl-CoA hydrolase: ydiI (SMWW4_v1c22060).
Step 8: 1,4-Dihydroxy-2-naphthoate + all-trans-Polyprenyl diphosphate <=> Demethylmenaquinol. all-trans-Polyprenyl diphosphate + 1,4-Dihydroxy-2-naphthoate <=> Demethylmenaquinol + Diphosphate + CO2 (R10757, EC 2.5.1.74). Catalysed by 1,4-dihydroxy-2-naphthoate polyprenyltransferase: menA (SMWW4_v1c47250).
Step 9: Demethylmenaquinol <=> Menaquinol. Demethylmenaquinol + S-Adenosyl-L-methionine <=> Menaquinol + S-Adenosyl-L-homocysteine (R09736, EC 2.1.1.163). Catalysed by demethylmenaquinone methyltransferase / 2-methoxy-6-polyprenyl-1,4-benzoquinol methylase: ubiE.

## Pimeloyl-ACP biosynthesis, BioC-BioH pathway, malonyl-ACP => pimeloyl-ACP (module M00572, partly present)
Step 1: Malonyl-[acyl-carrier protein] <=> Malonyl-[acp] methyl ester. S-Adenosyl-L-methionine + Malonyl-[acyl-carrier protein] <=> S-Adenosyl-L-homocysteine + Malonyl-[acp] methyl ester (R09543, EC 2.1.1.197). Catalysed by malonyl-CoA O-methyltransferase: bioC (SMWW4_v1c12820).
Step 2: Malonyl-[acp] methyl ester <=> 3-Ketoglutaryl-[acp] methyl ester. Malonyl-[acp] methyl ester + Malonyl-[acyl-carrier protein] <=> 3-Ketoglutaryl-[acp] methyl ester + CO2 + Acyl-carrier protein (R10115, EC 2.3.1.179, 2.3.1.41). Catalysed by 3-oxoacyl-[acyl-carrier-protein] synthase I: fabB; 3-oxoacyl-[acyl-carrier-protein] synthase II: SMWW4_v1c17310, fabF.
Step 3: 3-Ketoglutaryl-[acp] methyl ester <=> 3-Hydroxyglutaryl-[acp] methyl ester. 3-Ketoglutaryl-[acp] methyl ester + NADPH + H+ <=> 3-Hydroxyglutaryl-[acp] methyl ester + NADP+ (R10116, EC 1.1.1.100). Catalysed by 3-oxoacyl-[acyl-carrier protein] reductase: SMWW4_v1c05720, fabG, SMWW4_v1c30360, SMWW4_v1c38500, yjgI.
Step 4: 3-Hydroxyglutaryl-[acp] methyl ester <=> Enoylglutaryl-[acp] methyl ester. 3-Hydroxyglutaryl-[acp] methyl ester <=> Enoylglutaryl-[acp] methyl ester + H2O (R10117, EC 4.2.1.59). Catalysed by 3-hydroxyacyl-[acyl-carrier-protein] dehydratase: SMWW4_v1c23880, fabZ.
Step 5: Enoylglutaryl-[acp] methyl ester <=> Glutaryl-[acp] methyl ester. Reaction R10118. No gene is listed for this step.
Step 6: Glutaryl-[acp] methyl ester <=> 3-Ketopimeloyl-[acp] methyl ester. Glutaryl-[acp] methyl ester + Malonyl-[acyl-carrier protein] <=> 3-Ketopimeloyl-[acp] methyl ester + CO2 + Acyl-carrier protein (R10119, EC 2.3.1.179, 2.3.1.41). Catalysed by 3-oxoacyl-[acyl-carrier-protein] synthase I: fabB; 3-oxoacyl-[acyl-carrier-protein] synthase II: SMWW4_v1c17310, fabF.
Step 7: 3-Ketopimeloyl-[acp] methyl ester <=> 3-Hydroxypimeloyl-[acp] methyl ester. 3-Ketopimeloyl-[acp] methyl ester + NADPH + H+ <=> 3-Hydroxypimeloyl-[acp] methyl ester + NADP+ (R10120, EC 1.1.1.100). Catalysed by 3-oxoacyl-[acyl-carrier protein] reductase: SMWW4_v1c05720, fabG, SMWW4_v1c30360, SMWW4_v1c38500, yjgI.
Step 8: 3-Hydroxypimeloyl-[acp] methyl ester <=> Enoylpimeloyl-[acp] methyl ester. 3-Hydroxypimeloyl-[acp] methyl ester <=> Enoylpimeloyl-[acp] methyl ester + H2O (R10121, EC 4.2.1.59). Catalysed by 3-hydroxyacyl-[acyl-carrier-protein] dehydratase: SMWW4_v1c23880, fabZ.
Step 9: Enoylpimeloyl-[acp] methyl ester <=> Pimeloyl-[acyl-carrier protein] methyl ester. Reaction R10122. No gene is listed for this step.
Step 10: Pimeloyl-[acyl-carrier protein] methyl ester <=> Pimeloyl-[acyl-carrier protein]. Pimeloyl-[acyl-carrier protein] methyl ester + H2O <=> Pimeloyl-[acyl-carrier protein] + Methanol (R09725, EC 3.1.1.85). Catalysed by pimeloyl-[acyl-carrier protein] methyl ester esterase: bioH (SMWW4_v1c45840).

## Galacturonate degradation, bacteria, galacturonate => pyruvate + glyceraldehyde-3P (module M00631, partly present)
Step 1: D-Galacturonate <=> D-Tagaturonate (R01983, EC 5.3.1.12). Catalysed by glucuronate isomerase: uxaC.
Step 2: D-Tagaturonate <=> D-Altronate. Reaction R02555. No gene is listed for this step.
Step 3: D-Altronate <=> 2-Dehydro-3-deoxy-D-gluconate. D-Altronate <=> 2-Dehydro-3-deoxy-D-gluconate + H2O (R01540, EC 4.2.1.7). Catalysed by altronate hydrolase: uxaA (SMWW4_v1c42820).
Step 4: 2-Dehydro-3-deoxy-D-gluconate <=> 2-Dehydro-3-deoxy-6-phospho-D-gluconate. Reaction R01541 (ydjH, kdgK), as in step 4 of module M00061.
Step 5: 2-Dehydro-3-deoxy-6-phospho-D-gluconate <=> Pyruvate + D-Glyceraldehyde 3-phosphate. Reaction R05605 (SMWW4_v1c27800, SMWW4_v1c44630), as in step 5 of module M00061.

## Cysteine biosynthesis, methionine => cysteine (module M00609, partly present)
Step 1: L-Methionine <=> S-Adenosyl-L-methionine. Reaction R00177 (metK), as in step 1 of module M00034.
Step 2: S-Adenosyl-L-methionine <=> S-Adenosyl-L-homocysteine. Reaction R10404. No gene is listed for this step.
Step 3: S-Adenosyl-L-homocysteine <=> S-Ribosyl-L-homocysteine. S-Adenosyl-L-homocysteine + H2O <=> S-Ribosyl-L-homocysteine + Adenine (R00194, EC 3.2.2.9). Catalysed by adenosylhomocysteine nucleosidase: mtn.
Step 4: S-Ribosyl-L-homocysteine <=> L-Homocysteine. S-Ribosyl-L-homocysteine <=> (S)-4,5-Dihydroxypentane-2,3-dione + L-Homocysteine (R01291, EC 4.4.1.21). Catalysed by S-ribosylhomocysteine lyase: luxS (SMWW4_v1c08320).
Step 5: L-Homocysteine <=> L-Cystathionine. Reaction R10305. No gene is listed for this step.
Step 6: L-Cystathionine <=> L-Cysteine. Reaction R01001 (SMWW4_v1c16110), as in step 2 of module M00338.

## Adenine ribonucleotide degradation, AMP => Urate (module M00958, partly present)
Step 1: AMP <=> IMP. Reaction R00181. No gene is listed for this step.
Step 2: IMP <=> Inosine. IMP + H2O <=> Inosine + Orthophosphate (R01126, EC 3.1.3.5, 3.1.3.-). Catalysed by 5'-nucleotidase: SMWW4_v1c04990; 5'-nucleotidase: nagD (SMWW4_v1c11920); 5'/3'-nucleotidase: surE (SMWW4_v1c08080); 5'-nucleotidase / UDP-sugar diphosphatase: ushA (SMWW4_v1c10860); GMP/IMP 5'-nucleotidase: yrfG (SMWW4_v1c45680).
Step 3: From the substrate of step 1: AMP <=> Adenosine. AMP + H2O <=> Adenosine + Orthophosphate (R00183, EC 3.1.3.5). Catalysed by 5'-nucleotidase: SMWW4_v1c04990; 5'-nucleotidase: nagD; 5'/3'-nucleotidase: surE; 5'-nucleotidase / UDP-sugar diphosphatase: ushA.
Step 4: Adenosine <=> Inosine. Adenosine + H2O <=> Inosine + Ammonia (R01560, EC 3.5.4.4). Catalysed by adenosine deaminase: add (SMWW4_v1c22760), SMWW4_v1c46440; purine-nucleoside/S-methyl-5'-thioadenosine phosphorylase / adenosine deaminase: SMWW4_v1c08500.
Step 5: Inosine <=> Hypoxanthine. Inosine + Orthophosphate <=> Hypoxanthine + alpha-D-Ribose 1-phosphate (R01863, EC 2.4.2.1). Catalysed by purine-nucleoside phosphorylase: xapA (SMWW4_v1c41880); purine-nucleoside phosphorylase: deoD (SMWW4_v1c06550); purine-nucleoside/S-methyl-5'-thioadenosine phosphorylase / adenosine deaminase: SMWW4_v1c08500; purine/pyrimidine-nucleoside phosphorylase: SMWW4_v1c09890.
Step 6: Hypoxanthine <=> Xanthine. Reaction R01768 or R01769. No gene is listed for this step.
Step 7: Xanthine <=> Urate. Reaction R02103 or R02107. No gene is listed for this step.

## GABA (gamma-Aminobutyrate) shunt (module M00027, partly present)
Step 1: L-Glutamate <=> 4-Aminobutanoate. Reaction R00261. No gene is listed for this step.
Step 2: 4-Aminobutanoate <=> Succinate semialdehyde. 4-Aminobutanoate + 2-Oxoglutarate <=> Succinate semialdehyde + L-Glutamate (R01648, EC 2.6.1.19). Catalysed by 4-aminobutyrate aminotransferase: puuE (SMWW4_v1c42700).
Step 3: Succinate semialdehyde <=> Succinate. Succinate semialdehyde + NAD+ + H2O <=> Succinate + NADH + H+ (R00713, EC 1.2.1.16). Catalysed by succinate-semialdehyde dehydrogenase / glutarate-semialdehyde dehydrogenase: SMWW4_v1c25190, SMWW4_v1c31150, SMWW4_v1c40540, SMWW4_v1c42690. Alternatively: Succinate semialdehyde + NADP+ + H2O <=> Succinate + NADPH + H+ (R00714, EC 1.2.1.16, 1.2.1.79). Catalysed by succinate-semialdehyde dehydrogenase / glutarate-semialdehyde dehydrogenase: SMWW4_v1c25190, SMWW4_v1c31150, SMWW4_v1c40540, SMWW4_v1c42690.

## C1-unit interconversion, prokaryotes (module M00140, partly present)
Step 1: Tetrahydrofolate <=> 5,10-Methylenetetrahydrofolate. 5,10-Methylenetetrahydrofolate + Glycine + H2O <=> Tetrahydrofolate + L-Serine (R00945, EC 2.1.2.1). Catalysed by glycine hydroxymethyltransferase: glyA (SMWW4_v1c37390).
Step 2: 5,10-Methylenetetrahydrofolate <=> 5,10-Methenyltetrahydrofolate. 5,10-Methylenetetrahydrofolate + NADP+ <=> 5,10-Methenyltetrahydrofolate + NADPH (R01220, EC 1.5.1.5). Catalysed by methylenetetrahydrofolate dehydrogenase (NADP+) / methenyltetrahydrofolate cyclohydrolase: folD (SMWW4_v1c11370).
Step 3: 5,10-Methenyltetrahydrofolate <=> 10-Formyltetrahydrofolate. 5,10-Methenyltetrahydrofolate + H2O <=> 10-Formyltetrahydrofolate + H+ (R01655, EC 3.5.4.9). Catalysed by methylenetetrahydrofolate dehydrogenase (NADP+) / methenyltetrahydrofolate cyclohydrolase: folD.
Step 4: 10-Formyltetrahydrofolate <=> Tetrahydrofolate. Reaction R00943. No gene is listed for this step.

## Isoleucine biosynthesis, pyruvate => 2-oxobutanoate (module M00535, partly present)
Step 1: Pyruvate <=> (R)-2-Methylmalate. Reaction R07399. No gene is listed for this step.
Step 2: (R)-2-Methylmalate <=> 2-Methylmaleate. (R)-2-Methylmalate <=> 2-Methylmaleate + H2O (R03896, EC 4.2.1.35). Catalysed by 3-isopropylmalate/(R)-2-methylmalate dehydratase large subunit: leuC; 3-isopropylmalate/(R)-2-methylmalate dehydratase small subunit: leuD.
Step 3: 2-Methylmaleate <=> D-erythro-3-Methylmalate. 2-Methylmaleate + H2O <=> D-erythro-3-Methylmalate (R03898, EC 4.2.1.35). Catalysed by 3-isopropylmalate/(R)-2-methylmalate dehydratase large subunit: leuC; 3-isopropylmalate/(R)-2-methylmalate dehydratase small subunit: leuD.
Step 4: D-erythro-3-Methylmalate <=> 2-Oxobutanoate. 2-Oxobutanoate + CO2 + NADH + H+ <=> D-erythro-3-Methylmalate + NAD+ (R00994, EC 1.1.1.85). Catalysed by 3-isopropylmalate dehydrogenase: leuB.

## Ascorbate degradation, ascorbate => D-xylulose-5P (module M00550, partly present)
Step 1: Ascorbate <=> L-Ascorbate 6-phosphate. Protein N(pi)-phospho-L-histidine + Ascorbate <=> Protein histidine + L-Ascorbate 6-phosphate (R07671, EC 2.7.1.194). Catalysed by ascorbate PTS system EIIA or EIIAB component: ulaC (SMWW4_v1c34310); ascorbate PTS system EIIB component: SMWW4_v1c34300; ascorbate PTS system EIIC component: ulaA (SMWW4_v1c34290).
Step 2: L-Ascorbate 6-phosphate <=> 3-Dehydro-L-gulonate 6-phosphate. Reaction R07677. No gene is listed for this step.
Step 3: 3-Dehydro-L-gulonate 6-phosphate <=> L-Xylulose 5-phosphate. Reaction R07125. No gene is listed for this step.
Step 4: L-Xylulose 5-phosphate <=> L-Ribulose 5-phosphate. L-Ribulose 5-phosphate <=> L-Xylulose 5-phosphate (R03244, EC 5.1.3.22). Catalysed by L-ribulose-5-phosphate 3-epimerase: yiaR (SMWW4_v1c32930).
Step 5: L-Ribulose 5-phosphate <=> D-Xylulose 5-phosphate (R05850, EC 5.1.3.4). Catalysed by L-ribulose-5-phosphate 4-epimerase: SMWW4_v1c32920.

## Guanine ribonucleotide degradation, GMP => Urate (module M00959, partly present)
Step 1: GMP <=> Guanosine. GMP + H2O <=> Guanosine + Orthophosphate (R01227, EC 3.1.3.5, 3.1.3.-). Catalysed by 5'-nucleotidase: SMWW4_v1c04990; 5'-nucleotidase: nagD; 5'/3'-nucleotidase: surE; 5'-nucleotidase / UDP-sugar diphosphatase: ushA; GMP/IMP 5'-nucleotidase: yrfG.
Step 2: Guanosine <=> Guanine. Guanosine + Orthophosphate <=> Guanine + alpha-D-Ribose 1-phosphate (R02147, EC 2.4.2.1). Catalysed by purine-nucleoside phosphorylase: xapA; purine-nucleoside phosphorylase: deoD; purine-nucleoside/S-methyl-5'-thioadenosine phosphorylase / adenosine deaminase: SMWW4_v1c08500; purine/pyrimidine-nucleoside phosphorylase: SMWW4_v1c09890.
Step 3: Guanine <=> Xanthine. Guanine + H2O <=> Xanthine + Ammonia (R01676, EC 3.5.4.3). Catalysed by guanine deaminase: guaD (SMWW4_v1c23180).
Step 4: Xanthine <=> Urate. Reaction R02103 or R02107. No gene is listed for this step.

## Staphylopine biosynthesis, L-histidine => staphylopine (module M00949, partly present)
Step 1: L-Histidine <=> D-Histidine. Reaction R12313. No gene is listed for this step.
Step 2: D-Histidine <=> (2S)-2-Amino-4-{[(1R)-1-carboxy-2-(1H-imidazol-4-yl)ethyl]amino}butanoate. S-Adenosyl-L-methionine + D-Histidine <=> (2S)-2-Amino-4-{[(1R)-1-carboxy-2-(1H-imidazol-4-yl)ethyl]amino}butanoate + 5'-Methylthioadenosine (R12341, EC 2.5.1.152). Catalysed by histidine 2-aminobutanoyltransferase: SMWW4_v1c21340.
Step 3: (2S)-2-Amino-4-{[(1R)-1-carboxy-2-(1H-imidazol-4-yl)ethyl]amino}butanoate <=> Staphylopine. Staphylopine + NADP+ + H2O <=> (2S)-2-Amino-4-{[(1R)-1-carboxy-2-(1H-imidazol-4-yl)ethyl]amino}butanoate + Pyruvate + NADPH + H+ (R12237, EC 1.5.1.52). Catalysed by staphylopine/pseudopaline/yersinopine dehydrogenase: SMWW4_v1c21330.

## GDP-DDmanHep biosynthesis, sedoheptulose-7P => GDP-DDmanHep (module M01028, partly present)
Step 1: Sedoheptulose 7-phosphate <=> D-glycero-alpha-D-manno-Heptose 7-phosphate (R09769, EC 5.3.1.28). Catalysed by D-sedoheptulose 7-phosphate isomerase: lpcA.
Step 2: D-glycero-alpha-D-manno-Heptose 7-phosphate <=> D-glycero-alpha-D-manno-Heptose 1,7-bisphosphate. Reaction R09770. No gene is listed for this step.
Step 3: D-glycero-alpha-D-manno-Heptose 1,7-bisphosphate <=> D-glycero-alpha-D-manno-Heptose 1-phosphate. D-glycero-alpha-D-manno-Heptose 1,7-bisphosphate + H2O <=> D-glycero-alpha-D-manno-Heptose 1-phosphate + Orthophosphate (R09771, EC 3.1.3.83). Catalysed by D-glycero-D-manno-heptose 1,7-bisphosphate phosphatase: gmhB.
Step 4: D-glycero-alpha-D-manno-Heptose 1-phosphate <=> GDP-D-glycero-alpha-D-manno-heptose. Reaction R09772. No gene is listed for this step.

## Further reactions
3-Oxopropanoate <=> 3-Hydroxypropanoate. 3-Hydroxypropanoate + NADP+ <=> 3-Oxopropanoate + NADPH + H+ (R09289, EC 1.1.1.-). Catalysed by 3-hydroxy acid dehydrogenase / malonic semialdehyde reductase: ydfG (SMWW4_v1c23130).
3-Hydroxypropionyl-CoA <=> Propenoyl-CoA. 3-Hydroxypropionyl-CoA <=> Propenoyl-CoA + H2O (R03045, EC 4.2.1.17). Catalysed by enoyl-CoA hydratase: paaF; 3-hydroxyacyl-CoA dehydrogenase / enoyl-CoA hydratase / 3-hydroxybutyryl-CoA epimerase: fadJ; 3-hydroxyacyl-CoA dehydrogenase / enoyl-CoA hydratase / 3-hydroxybutyryl-CoA epimerase / enoyl-CoA isomerase: fadB.
Propenoyl-CoA <=> Propanoyl-CoA. Propanoyl-CoA + NADP+ <=> Propenoyl-CoA + NADPH + H+ (R00919, EC 1.3.1.-). Catalysed by acrylyl-CoA reductase (NADPH): yhdH (SMWW4_v1c43750).
2-Hydroxymuconate <=> gamma-Oxalocrotonate (R03966, EC 5.3.2.6). Catalysed by 4-oxalocrotonate tautomerase: SMWW4_v1c15210, SMWW4_v1c20670.
Acetaldehyde <=> Acetyl-CoA. Acetaldehyde + CoA + NAD+ <=> Acetyl-CoA + NADH + H+ (R00228, EC 1.2.1.10). Catalysed by acetaldehyde dehydrogenase / alcohol dehydrogenase: adhE (SMWW4_v1c27170).
2-Hydroxy-5-methyl-cis,cis-muconate <=> 2-Oxo-5-methyl-cis-muconate (R05389, EC 5.3.2.6). Catalysed by 4-oxalocrotonate tautomerase: SMWW4_v1c15210, SMWW4_v1c20670.
